One subsystem of AGORA2 Escherichia coli str K 12 substr MG1655, a genome-scale metabolic model of Escherichia coli str K 12 substr MG1655, version 2.01: 9 reactions and 8 genes.

1. Ferrochelatase, Cytosol
   Fe2+ + Protoporphyrin → 2 H+ + Protoheme  (cytosol)
   Genes: 511145.12.peg.495

2. Heme O synthase, EC 2.5.1.-
   Farnesyl diphosphate + H2O + Protoheme → Heme O + Diphosphate  (cytosol)
   Genes: 511145.12.peg.445

3. glutamate-1-semialdehyde aminotransferase, EC 5.4.3.8
   L-Glutamate 1-semialdehyde ⇌ 5-Amino-4-oxopentanoate  (cytosol)
   Genes: 511145.12.peg.160

4. Porphobilinogen Synthase, EC 4.2.1.24
   2 5-Amino-4-oxopentanoate → 2 H2O + H+ + Porphobilinogen  (cytosol)
   Genes: 511145.12.peg.380

5. Hydroxymethylbilane Synthase, EC 2.5.1.61, 4.3.1.8
   H2O + 4 Porphobilinogen → Hydroxymethylbilane + 4 Ammonium  (cytosol)
   Genes: 511145.12.peg.3920

6. Uroporphyrinogen-Iii Synthase, EC 4.2.1.75
   Hydroxymethylbilane → H2O + Uroporphyrinogen III  (cytosol)
   Genes: 511145.12.peg.3919

7. Uroporphyrinogen Decarboxylase (Uroporphyrinogen Iii), EC 4.1.1.37
   4 H+ + Uroporphyrinogen III → 4 CO2 + Coproporphyrinogen III  (cytosol)
   Genes: 511145.12.peg.4111

8. Coproporphyrinogen Oxidase (O2 Required), EC 1.3.3.3
   Coproporphyrinogen III + 2 H+ + O2 → 2 CO2 + 2 H2O + Protoporphyrinogen IX  (cytosol)
   Genes: 511145.12.peg.2531

9. uroporphyrinogen decarboxylase (uroporphyrinogen I), EC 4.1.1.37
   UroporphyrinogenI + 4 H+ → 4 CO2 + Coproporphyrinogen I  (cytosol)
   Genes: 511145.12.peg.4111

Genes: 511145.12.peg.2531, 511145.12.peg.495, 511145.12.peg.160, 511145.12.peg.445, 511145.12.peg.3920, 511145.12.peg.380, 511145.12.peg.3919, 511145.12.peg.4111

Subsystem: Heme synthesis